One subsystem of 69713.4 (emmamglass/ProbioticsAndWomensHealth), a genome-scale metabolic model of Treponema socranskii subsp. buccale: 16 reactions and 10 genes.
The model file names no subsystems; reactions are grouped by the subsystem or pathway that their identifiers have in BiGG, VMH, KEGG or MetaCyc, so a group may be only a fragment of its pathway.
Identifiers like tsu:Tresu_0805 are KEGG genes, often of other species, which seem to stand in for this genome's matching genes.

1. (R)-2,3-Dihydroxy-3-methylbutanoate:NADP+ oxidoreductase, EC 1.1.1.86
   NADP + 2,3-Dihydroxy-isovalerate ⇌ NADPH + H+ + 2-Oxo-3-hydroxyisovalerate  (cytosol)
   Genes: tsu:Tresu_0805

2. (S)-2-Acetolactate methylmutase, EC 1.1.1.86, 5.4.99.3
   (2S)-2-hydroxy-2-methyl-3-oxobutanoate ⇌ 2-Oxo-3-hydroxyisovalerate  (cytosol)
   Genes: tsu:Tresu_0805

3. (R)-2,3-Dihydroxy-3-methylpentanoate:NADP+ oxidoreductase, EC 1.1.1.86
   2,3-Dihydroxy-3-methylvalerate + NADP ⇌ NADPH + H+ + (R)-3-Hydroxy-3-methyl-2-oxopentanoate  (cytosol)
   Genes: tsu:Tresu_0805

4. (S)-2-Aceto-2-hydroxybutanoate:NADP+ oxidoreductase (isomerizing), EC 1.1.1.86, 5.4.99.3
   2-Aceto-2-hydroxybutanoate ⇌ (R)-3-Hydroxy-3-methyl-2-oxopentanoate  (cytosol)
   Genes: tsu:Tresu_0805

5. (S)-2-acetolactate pyruvate-lyase (carboxylating), EC 2.2.1.6, 4.1.3.18
   2 Pyruvate + H+ → CO2 + (2S)-2-hydroxy-2-methyl-3-oxobutanoate  (cytosol)
   Genes: tsu:Tresu_1469 or tbe:Trebr_0758 or glo:Glov_0786

6. (R)-2,3-Dihydroxy-3-methylbutanoate:NADP+ oxidoreductase (isomerizing), EC 1.1.1.86
   (2S)-2-hydroxy-2-methyl-3-oxobutanoate + NADPH + H+ ⇌ (2R)-2,3-dihydroxy-3-methylbutanoate + NADP  (cytosol)
   Genes: tsu:Tresu_0805

7. (R)-2,3-Dihydroxy-3-methylbutanoate hydro-lyase, EC 4.2.1.9
   (2R)-2,3-dihydroxy-3-methylbutanoate → H2O + 3-Methyl-2-oxobutanoate  (cytosol)
   Genes: tsu:Tresu_2056

8. 2-Isopropylmalate Synthase, EC 2.3.3.13, 4.1.3.12
   Acetyl-CoA + 3-Methyl-2-oxobutanoate + H2O → 2-Isopropylmalate + CoA + H+  (cytosol)
   Genes: tsu:Tresu_0830 or tbe:Trebr_1476

9. Isopropylmalate Isomerase, EC 4.2.1.33
   2-Isopropylmalate ⇌ 2-Isopropylmaleate + H2O  (cytosol)
   Genes: tsu:Tresu_1369 or tbe:Trebr_1397

10. Isopropylmalate Isomerase, EC 4.2.1.33
   3-Isopropylmalate ⇌ H2O + 2-Isopropylmaleate  (cytosol)
   Genes: tsu:Tresu_1369 or tbe:Trebr_1397

11. Dihydroxy-Acid Dehydratase, EC 4.2.1.9
   2,3-Dihydroxy-3-methylvalerate → 3MOP + H2O  (cytosol)
   Genes: tsu:Tresu_2056

12. (R)-2-Methylmalate Hydro-Lyase, EC 4.2.1.35
   D-Citramalate ⇌ H2O + Citraconate  (cytosol)
   Genes: tsu:Tresu_1369 or tbe:Trebr_1397

13. 2-methylmaleate hydratase
   Citraconate + H2O ⇌ D-erythro-3-Methylmalate  (cytosol)
   Genes: tsu:Tresu_1369 or tbe:Trebr_1397

14. (2R,3S)-3-methylmalate:NAD+ oxidoreductase, EC 1.1.1.85
   NAD + D-erythro-3-Methylmalate → NADH + CO2 + 2-Oxobutyrate  (cytosol)
   Genes: tsu:Tresu_0831

15. Acetolactate Synthase, EC 2.2.1.6
   Pyruvate + H+ + 2-Oxobutyrate ⇌ CO2 + 2-Aceto-2-hydroxybutanoate  (cytosol)
   Genes: tsu:Tresu_1469 or tbe:Trebr_0758 or glo:Glov_0786

16. (2R,3S)-3-isopropylmalate:NAD+ oxidoreductase, EC 1.1.1.85
   NAD + 3-Isopropylmalate ⇌ 2-isopropyl-3-oxosuccinate + NADH + H+  (cytosol)
   Genes: tsu:Tresu_0831

Subsystem: Valine, leucine and isoleucine biosynthesis